Mismatch repair - Sulfitobacter sp. CB2047
KEGG pathway sulb03430
Organism: Sulfitobacter sp. CB2047 (Prokaryotes > Bacteria > Alphaproteobacteria > Sulfitobacter)
The steps and any description are KEGG's general ones. This genome's genes are matched to them by orthology.
Only part of this genome's gene assignments is listed here.
Class: Genetic Information Processing > Replication and repair

## Genes
ligA (IV89_001833): DNA ligase (NAD+) [K01972; EC 6.5.1.2]
dnaE (IV89_002553): DNA polymerase III subunit alpha [K02337; EC 2.7.7.7]
mutS (IV89_000346): DNA mismatch repair protein MutS [K03555]
mutL (IV89_000667): DNA mismatch repair protein MutL [K03572]
recJ (IV89_002269): single-stranded-DNA-specific exonuclease [K07462; EC 3.1.-.-]
